One subsystem of AGORA2 Sarcina nov ERR2221238, a genome-scale metabolic model of Sarcina nov ERR2221238, version 2.01: 3 reactions and 7 genes.

- L-cysteinylglycine + H2O → L-cysteine + Glycine in the cytosol. Alanyl Aminopeptidase (Cys-Gly) (EC 3.4.11.1, 3.4.11.2, 3.4.11.23, 3.4.13.-, 3.4.13.18), encoded by (ERR2221238.contigs.RAST.CDS.3577 or ERR2221238.contigs.RAST.CDS.495) or ERR2221238.contigs.RAST.CDS.850 or ERR2221238.contigs.RAST.CDS.2747 or ERR2221238.contigs.RAST.CDS.2108 or ERR2221238.contigs.RAST.CDS.3602.
- ATP + L-cysteine + L-glutamate → ADP + gamma-L-Glutamyl-L-cysteine + H+ + phosphate in the cytosol. Gamma-Glutamylcysteine Synthetase (EC 6.3.2.2), encoded by ERR2221238.contigs.RAST.CDS.1966.
- ATP + gamma-L-Glutamyl-L-cysteine + Glycine → ADP + Reduced glutathione + H+ + phosphate in the cytosol. Glutathione Synthetase (EC 6.3.2.3), encoded by ERR2221238.contigs.RAST.CDS.1966.

Subsystem: Glutathione metabolism